One subsystem of EMBL GEMs Bosea thiooxidans DSM 9653, a genome-scale metabolic model of Bosea thiooxidans DSM 9653: 12 reactions and 12 genes.
The model file names no subsystems; reactions are grouped by the subsystem or pathway that their identifiers have in BiGG, VMH, KEGG or MetaCyc, so a group may be only a fragment of its pathway.

1. 2-dehydro-3-deoxy-phosphogluconate aldolase, EC 4.1.2.55
   2-Dehydro-3-deoxy-D-gluconate 6-phosphate → Glyceraldehyde 3-phosphate + Pyruvate  (cytosol)
   Genes: WP_055730876.1

2. Transaldolase, EC 2.2.1.2
   Glyceraldehyde 3-phosphate + Sedoheptulose 7-phosphate ⇌ D-Erythrose 4-phosphate + D-Fructose 6-phosphate  (cytosol)
   Genes: WP_055728762.1

3. Sedoheptulose 1,7-bisphosphate D-glyceraldehyde-3-phosphate-lyase, EC 4.1.2.13
   Sedoheptulose 1,7-bisphosphate ⇌ Dihydroxyacetone phosphate + D-Erythrose 4-phosphate  (cytosol)
   Genes: WP_055728055.1

4. Transketolase, EC 2.2.1.1
   D-Erythrose 4-phosphate + D-Xylulose 5-phosphate ⇌ D-Fructose 6-phosphate + Glyceraldehyde 3-phosphate  (cytosol)
   Genes: WP_055728050.1

5. Transketolase, EC 2.2.1.1
   Alpha-D-Ribose 5-phosphate + D-Xylulose 5-phosphate ⇌ Glyceraldehyde 3-phosphate + Sedoheptulose 7-phosphate  (cytosol)
   Genes: WP_055728050.1

6. Beta-D-Glucose-6-phosphate NADP+ 1-oxoreductase, EC 1.1.1.49
   NADP+ + Beta D glucose 6 phosphate → 6-phospho-D-glucono-1,5-lactone + H+ + NADPH  (cytosol)
   Genes: WP_055730874.1

7. Glucose 6-phosphate dehydrogenase, EC 1.1.1.49
   D-Glucose 6-phosphate + NADP+ ⇌ 6-phospho-D-glucono-1,5-lactone + H+ + NADPH  (cytosol)
   Genes: WP_055730874.1

8. 6-phosphogluconolactonase, EC 3.1.1.31
   6-phospho-D-glucono-1,5-lactone + H2O → 6-Phospho-D-gluconate + H+  (cytosol)
   Genes: WP_055730875.1

9. Phosphogluconate dehydrogenase, EC 1.1.1.44
   6-Phospho-D-gluconate + NADP+ → CO2 + NADPH + D-Ribulose 5-phosphate  (cytosol)
   Genes: WP_055727456.1

10. Ribulose 5-phosphate 3-epimerase, EC 5.1.3.1
   D-Ribulose 5-phosphate ⇌ D-Xylulose 5-phosphate  (cytosol)
   Genes: WP_055727961.1

11. Ribose-5-phosphate isomerase, EC 5.3.1.6
   Alpha-D-Ribose 5-phosphate ⇌ D-Ribulose 5-phosphate  (cytosol)
   Genes: WP_055726400.1 or WP_055727070.1 or WP_055730948.1

12. Sedoheptulose-bisphosphatase, EC 3.1.3.37
   H2O + Sedoheptulose 1,7-bisphosphate → Phosphate + Sedoheptulose 7-phosphate  (cytosol)
   Genes: WP_055726346.1

Genes: WP_055730876.1, WP_055728055.1, WP_055730874.1, WP_055727456.1, WP_055730875.1, WP_055727961.1, WP_055726400.1, WP_055727070.1, WP_055730948.1, WP_055726346.1, WP_055728762.1, WP_055728050.1

Subsystem: Pentose phosphate pathway